# Cardiolipin Biosynthesis CL(18:2(9Z,12Z)/22:5(4Z,7Z,10Z,13Z,16Z)/18:4(6Z,9Z,12Z,15Z)/18:4(6Z,9Z,12Z,15Z)) (SMP0218581)

Organism: Homo sapiens
Category: Metabolite Pathway / Metabolic

## Description
Cardiolipin (CL) is an important component of the inner mitochondrial membrane where it constitutes about 20% of the total lipid composition. It is essential for the optimal function of numerous enzymes that are involved in mitochondrial energy metabolism (Wikipedia). Cardiolipin biosynthesis occurs mainly in the mitochondria, but there also exists an alternative synthesis route for CDP-diacylglycerol that takes place in the endoplasmic reticulum. This second route may supplement this pathway. All membrane-localized enzymes are coloured dark green in the image. First, dihydroxyacetone phosphate (or glycerone phosphate) from glycolysis is used by the cytosolic enzyme glycerol-3-phosphate dehydrogenase [NAD(+)] to synthesize sn-glycerol 3-phosphate. Second, the mitochondrial outer membrane enzyme glycerol-3-phosphate acyltransferase esterifies an acyl-group to the sn-1 position of sn-glycerol 3-phosphate to form 1-acyl-sn-glycerol 3-phosphate (lysophosphatidic acid or LPA). Third, the enzyme 1-acyl-sn-glycerol-3-phosphate acyltransferase converts LPA into phosphatidic acid (PA or 1,2-diacyl-sn-glycerol 3-phosphate) by esterifying an acyl-group to the sn-2 position of the glycerol backbone. PA is then transferred to the inner mitochondrial membrane to continue cardiolipin synthesis. Fourth, magnesium-dependent phosphatidate cytidylyltransferase catalyzes the conversion of PA into CDP-diacylglycerol. Fifth, CDP-diacylglycerol--glycerol-3-phosphate 3-phosphatidyltransferase synthesizes phosphatidylglycerophosphate (PGP). Sixth, phosphatidylglycerophosphatase and protein-tyrosine phosphatase dephosphorylates PGP to form phosphatidylglycerol (PG). Last, cardiolipin synthase catalyzes the synthesis of cardiolipin by transferring a phosphatidyl group from a second CDP-diacylglycerol to PG. It requires a divalent metal cation cofactor.

## References
PMID 16678169, PMID 21173190, PMID 22409430, PMID 16460752, PMID 24549054, PMID 7772607, PMID 14702039, PMID 17974005